AGORA 1.03 Dialister invisus DSM 15470: Ubiquinone and other terpenoid-quinone biosynthesis
Organism: Dialister invisus DSM 15470
5 reactions.

- 2-Octaprenyl-6-methoxyphenol + 2 ATP + 3 H2O + NAD+ -> 2-Octaprenyl-6-methoxy-1,4-benzoquinol + 2 ADP + 3 H+ + NADH + 2 phosphate in the cytosol. 2-octaprenyl-6-methoxyphenol hydroxylase (anaerobic), no gene assigned.
- 2-Octaprenyl-6-methoxy-1,4-benzoquinol + S-Adenosyl-L-methionine -> 2-Octaprenyl-3-methyl-6-methoxy- 1,4-benzoquinol + S-Adenosyl-L-homocysteine + H+ in the cytosol. 2-Octaprenyl-6-methoxy-benzoquinol methylase (EC 2.1.1.201), no gene assigned.
- 2-Octaprenyl-3-methyl-6-methoxy- 1,4-benzoquinol + 2 ATP + 3 H2O + NAD+ -> 2-Octaprenyl-3-methyl-5-hydroxy-6-methoxy-1,4-benzoquinol + 2 ADP + 3 H+ + NADH + 2 phosphate in the cytosol. 2-Octaprenyl-3-methyl-6-methoxy-1,4-benzoquinol hydroxylase (anaerobic), no gene assigned.
- 2-Octaprenyl-3-methyl-5-hydroxy-6-methoxy-1,4-benzoquinol + S-Adenosyl-L-methionine -> S-Adenosyl-L-homocysteine + H+ + Ubiquinol-8 in the cytosol. 3-Dimethylubiquinonol 3-methyltransferase (EC 2.1.1.64), no gene assigned.
- 2-Octaprenylphenol + 2 ATP + 3 H2O + NAD+ -> 2-Octaprenyl-6-hydroxyphenol + 2 ADP + 3 H+ + NADH + 2 phosphate in the cytosol. 2-Octaprenylphenol hydroxylase (anaerobic), no gene assigned.